Glycolysis / Gluconeogenesis in Gardnerella vaginalis
Subsystem of 2702.98 (emmamglass/bacterialvaginosis_interactions), a genome-scale metabolic model of Gardnerella vaginalis. It holds 17 reactions and 22 genes.
The model file names no subsystems; reactions are grouped by the subsystem or pathway that their identifiers have in BiGG, VMH, KEGG or MetaCyc, so a group may be only a fragment of its pathway.
The model names genes by KEGG entries, such as dsd:GD606_04755. These are probably homologs, not this organism's own genes.

reaction | equation | compartment | EC | gene rule | PMID
3-PGK | 3-Phosphoglycerate + ATP <-> 1,3-Bisphospho-D-glycerate + ADP | cytosol | 2.7.2.3 | dsd:GD606_04755 or gvg:HMPREF0421_20767 | -
3-phosphoglyceraldehyde dehydrogenase | NAD + Phosphate + Glyceraldehyde3-phosphate <-> NADH + H+ + 1,3-Bisphospho-D-glycerate | cytosol | 1.2.1.12, 1.2.1.59 | gvg:HMPREF0421_21168 | -
Glucokinase | ATP + beta-D-Glucose <-> ADP + H+ + beta-D-Glucose 6-phosphate | cytosol | 2.7.1.1, 2.7.1.2 | gvg:HMPREF0421_20174 | -
Glucose-6-Phosphate Isomerase | D-glucose-6-phosphate <-> beta-D-Glucose 6-phosphate | cytosol | 5.1.3.15, 5.3.1.9 | gvh:HMPREF9231_0314 or sniv:SFSGTM_15350 | -
Glucose-6-Phosphate Isomerase | beta-D-Glucose 6-phosphate <-> D-fructose-6-phosphate | cytosol | 5.3.1.9 | gvh:HMPREF9231_0314 or sniv:SFSGTM_15350 | -
2-Phospho-D-glycerate 2,3-phosphomutase | 3-Phosphoglycerate <-> 2-Phospho-D-glycerate | cytosol | 5.4.2.1, 5.4.2.11, 5.4.2.12 | bths:CNY62_11350 or bcho:BcFMB_06125 or gvg:HMPREF0421_20538 or mib:UY43_C0001G0586 | -
14-3-2-protein | 2-Phospho-D-glycerate <-> H2O + Phosphoenolpyruvate | cytosol | 4.2.1.11 | gvg:HMPREF0421_20718 | -
ATP:pyruvate 2-O-phosphotransferase | ADP + Phosphoenolpyruvate + H+ <-> ATP + Pyruvate | cytosol | 2.7.1.40 | gvg:HMPREF0421_20976 | -
(S)-Lactate:NAD+ oxidoreductase | L-Lactate + NAD <-> NADH + Pyruvate + H+ | cytosol | 1.1.1.27 | gvg:HMPREF0421_20527 or gva:HMPREF0424_0663 | -
pyruvate dehydrogenase E1 component alpha subunit | Pyruvate + TPP + H+ -> CO2 + 2-Hydroxyethyl-ThPP | cytosol | 1.2.4.1, 2.2.1.6, 4.1.1.1 | gvg:HMPREF0421_20896 | -
ALCOHOL-DEHYDROG-RXN | Ethanol + NAD <-> NADH + H+ + Acetaldehyde | cytosol | 1.1.1.1, 1.1.1.71 | gvh:HMPREF9231_0240 or gvg:HMPREF0421_20841 | -
Phosphoglucomutase | Glucose-1-phosphate <-> D-glucose-6-phosphate | cytosol | 5.4.2.2, 5.4.2.5 | stur:STURON_00823 or gva:HMPREF0424_0298 | -
1,6-Diphosphofructose aldolase | 1,6-di-O-phosphonato-beta-D-fructofuranose <-> Glycerone-phosphate + Glyceraldehyde3-phosphate | cytosol | 4.1.2.13 | gvg:HMPREF0421_20056 | -
Triosephosphate Isomerase | Glyceraldehyde3-phosphate <-> Glycerone-phosphate | cytosol | 5.3.1.1 | gvg:HMPREF0421_20768 | -
Alpha-D-Glucose-1-Phosphate Phosphohydrolase | H2O + Glucose-1-phosphate -> Phosphate + ALPHA-D-GLUCOSE | cytosol | 3.1.3.10 | gvh:HMPREF9231_1023 | -
ATP:alpha-D-glucose 6-phosphotransferase | ATP + ALPHA-D-GLUCOSE <-> ADP + H+ + 6-O-phosphonato-alpha-D-glucopyranose | cytosol | 2.7.1.1, 2.7.1.2 | gvg:HMPREF0421_20174 | -
RXN-6182 | 6-O-phosphonato-alpha-D-glucopyranose <-> 6-O-phosphonato-beta-D-fructofuranose | cytosol | 5.3.1.9 | gvh:HMPREF9231_0314 or sniv:SFSGTM_15350 | -

Genes: gvh:HMPREF9231_0314, sniv:SFSGTM_15350, dsd:GD606_04755, gvg:HMPREF0421_20767, gvg:HMPREF0421_20718, gvg:HMPREF0421_20174, bths:CNY62_11350, bcho:BcFMB_06125, gvg:HMPREF0421_20538, mib:UY43_C0001G0586, gvh:HMPREF9231_0240, gvg:HMPREF0421_20841, stur:STURON_00823, gva:HMPREF0424_0298, gvg:HMPREF0421_20056, gvg:HMPREF0421_20527, gva:HMPREF0424_0663, gvg:HMPREF0421_21168, gvg:HMPREF0421_20768, gvg:HMPREF0421_20976, gvg:HMPREF0421_20896, gvh:HMPREF9231_1023